257309.4 (emmamglass/PATHGENN): genome-scale metabolic model of Corynebacterium diphtheriae NCTC 13129
File 257309.4.sbml in the GitHub repository emmamglass/PATHGENN.

The model has 1030 reactions, 1119 metabolites and 724 genes. Metabolites by compartment: cytosol 1072, extracellular 47.
The model file names no subsystems; reactions are grouped by the subsystem or pathway that their identifiers have in BiGG, VMH, KEGG or MetaCyc, so a group may be only a fragment of its pathway.

Subsystems (reactions, genes):
- Reactions with no subsystem: 92, 80
- Purine metabolism: 83, 74
- Exchange and demand reactions: 48, 0
- Porphyrin and chlorophyll metabolism: 43, 42
- Pyrimidine metabolism: 42, 38
- Transport: 39, 0
- Fatty acid biosynthesis: 34, 11
- Glycolysis / Gluconeogenesis: 25, 36
- Cysteine and methionine metabolism: 22, 25
- Glycine, serine and threonine metabolism: 20, 26
- Metabolism of xenobiotics by cytochrome P450: 20, 3
- Phenylalanine, tyrosine and tryptophan biosynthesis: 18, 25
- Ubiquinone and other terpenoid-quinone biosynthesis: 18, 16
- Alanine, aspartate and glutamate metabolism: 18, 20
- Arginine and proline metabolism: 18, 17
- Valine, leucine and isoleucine biosynthesis: 17, 9
- One carbon pool by folate: 15, 13
- Pentose phosphate pathway: 15, 19
- Nicotinate and nicotinamide metabolism: 14, 19
- Pantothenate and CoA biosynthesis: 14, 11
- Starch and sucrose metabolism: 14, 16
- Folate biosynthesis: 13, 16
- Terpenoid backbone biosynthesis: 13, 11
- Fatty acid elongation: 13, 4
- Amino sugar and nucleotide sugar metabolism: 13, 10
- Citrate cycle (TCA cycle): 12, 14
- Glycerophospholipid metabolism: 12, 10
- Valine, leucine and isoleucine degradation: 11, 14
- Histidine metabolism: 10, 13
- Riboflavin metabolism: 10, 10
- Fructose and mannose metabolism: 10, 15
- Tryptophan metabolism: 10, 8
- Lysine biosynthesis: 10, 21
- Phenylalanine metabolism: 9, 14
- Pyruvate metabolism: 9, 14
- Glutathione metabolism: 9, 8
- Peptidoglycan biosynthesis: 8, 11
- Glycerolipid metabolism: 8, 18
- Thiamine metabolism: 8, 9
- Galactose metabolism: 8, 11
- Vitamin B6 metabolism: 7, 4
- Fatty Acid Degradation: 7, 8
- Biotin metabolism: 7, 8
- Limonene and pinene degradation: 7, 5
- Glyoxylate and dicarboxylate metabolism: 7, 13
- Streptomycin biosynthesis: 6, 10
- Propanoate metabolism: 6, 10
- Drug metabolism - other enzymes: 6, 7
- Methane metabolism: 6, 7
- Glucosinolate biosynthesis: 6, 1
- Selenocompound metabolism: 5, 14
- Sulfur metabolism: 5, 7
- Nitrogen metabolism: 5, 10
- Tyrosine metabolism: 5, 4
- Benzoate degradation: 5, 4
- Pentose and glucuronate interconversions: 4, 4
- Drug metabolism - cytochrome P450: 4, 3
- Aminobenzoate degradation: 3, 5
- Butanoate metabolism: 3, 2
- beta-Alanine metabolism: 3, 6
- Chloroalkane and chloroalkene degradation: 3, 6
- Retinol metabolism: 3, 3
- D-Glutamine and D-glutamate metabolism: 3, 5
- fatty acid beta-oxidation II (peroxisome): 3, 2
- Nitrotoluene degradation: 3, 1
- Cyanoamino acid metabolism: 3, 2
- Taurine and hypotaurine metabolism: 3, 3
- phytyl diphosphate biosynthesis: 3, 1
- Carotenoid biosynthesis: 3, 1
- Styrene degradation: 2, 3
- Caprolactam degradation: 2, 2
- Biosynthesis of ansamycins: 2, 2
- D-Alanine metabolism: 2, 4
- Aminoacyl-tRNA biosynthesis: 2, 3
- Inositol phosphate metabolism: 2, 2
- molybdenum cofactor biosynthesis: 2, 9
- Sphingolipid metabolism: 2, 3
- Lipopolysaccharide biosynthesis: 2, 2
- Phenylpropanoid biosynthesis: 2, 2
- Butirosin and neomycin biosynthesis: 2, 3
- Arachidonic acid metabolism: 2, 1
- Naphthalene degradation: 2, 2
- Carbon fixation in photosynthetic organisms: 2, 2
- archaetidylserine and archaetidylethanolamine biosynthesis: 2, 0
- capsaicin biosynthesis: 2, 0
- superpathway of seleno-compound metabolism: 1, 1
- Biosynthesis of unsaturated fatty acids: 1, 3
- N-Glycan biosynthesis: 1, 4
- unsaturated, even numbered fatty acid beta-oxidation: 1, 3
- Carbon fixation pathways in prokaryotes: 1, 1
- superpathway of cytosolic glycolysis (plants), pyruvate dehydrogenase and TCA cycle: 1, 6
- Geraniol degradation: 1, 2
- glycerol degradation V: 1, 5
- pyruvate fermentation to acetate and lactate I: 1, 5
- Ether lipid metabolism: 1, 1
- Ascorbate and aldarate metabolism: 1, 3
- Lysine degradation: 1, 2
- cyanate degradation: 1, 2
- Phosphonate and phosphinate metabolism: 1, 1
- hydrogen oxidation II (aerobic, NAD): 1, 1
- Biosynthesis of type II polyketide products: 1, 1
- Xylene degradation: 1, 1
- Lipoic acid metabolism: 1, 1
- L-idonate degradation: 1, 1
- enterobacterial common antigen biosynthesis: 1, 1
- Penicillin and cephalosporin biosynthesis: 1, 1
- Biosynthesis of 12-, 14- and 16-membered macrolides: 1, 1
- Steroid hormone biosynthesis: 1, 1
- Steroid degradation: 1, 1
- Chlorocyclohexane and chlorobenzene degradation: 1, 1
- indole-3-acetate degradation: 1, 0
- Bisphenol degradation: 1, 0
- poly(ribitol phosphate) wall teichoic acid biosynthesis I (B. subtilis): 1, 0
- rubber biosynthesis: 1, 0
- L-lysine biosynthesis I: 1, 0
- 4-aminophenol degradation: 1, 0
- L-methionine biosynthesis IV (archaea): 1, 0
- iron reduction and absorption: 1, 0
- 9-decynoate biosynthesis: 1, 0
- assimilatory sulfate reduction II: 1, 0
- oleoresin monoterpene volatiles biosynthesis: 1, 0
- Monoterpenoid biosynthesis: 1, 0
- nitrate reduction I (denitrification): 1, 0
- nitrite-dependent anaerobic methane oxidation: 1, 0

Biomass reaction Biomass Reaction: 0.4 Protein biosynthesis + 0.15 RNA transcription + 0.05 DNA replication + 0.05 Lipid + 0.2 Cell Wall polymer + 0.2 Cofactor Pool + 20 H2O + 20 ATP => Biomass + 20 ADP + 20 Phosphate